Path2Models BMID000000141471: Phosphonate and phosphinate metabolism
Organism: Streptococcus pseudopneumoniae (strain IS7493)
1 reaction and 1 gene.
The model assigns no subsystems; reactions are grouped by the KEGG pathway of their KEGG reaction, so a group may be only a fragment of its pathway. Arrows are two-way because the pipeline did not curate directions.

1. Phosphonoacetate phosphonohydrolase (MNXR6705_i), EC 3.11.1.2
   H2O + hydrogen phosphonatoacetate(2-) <-> H(+) + acetate + phosphate  (intracellular)
   Genes: SPPN_RS07760 [SPPN_07855]